Lipopolysaccharide Biosynthesis / Recycling in an organism or community that the file does not name
Subsystem of NT5068 (franciscozorrilla/melanie_screen_GEMs), a genome-scale metabolic model of an organism or community that the file does not name. It holds 67 reactions and 12 genes.
The model file names no subsystems; reactions are grouped by the subsystem or pathway that their identifiers have in BiGG, VMH, KEGG or MetaCyc, so a group may be only a fragment of its pathway.

- ATP [cytosol] + H2O [cytosol] + KDO(2)-lipid IV(A) [periplasm] -> ADP [cytosol] + H+ [cytosol] + Phosphate [cytosol] + KDO(2)-lipid IV(A) [extracellular space]. KDO(2)-lipid IV A transport via ABC system (periplasm to extracellular), encoded by NZ_CP019962_1_3553 or NZ_CP019962_1_473.
- D-Arabinose 5-phosphate + H2O + Phosphoenolpyruvate -> 3-Deoxy-D-manno-octulosonate 8-phosphate + Phosphate in the cytosol. 3-deoxy -D-manno-octulosonic -acid 8-phosphate synthase (EC 2.5.1.55), no gene assigned.
- H2O + 3-Deoxy-D-manno-octulosonate 8-phosphate -> 3-Deoxy-D-manno-2-octulosonate + Phosphate in the cytosol. 3-deoxy-manno-octulosonate-8-phosphatase (EC 3.1.3.45), no gene assigned.
- CTP + 3-Deoxy-D-manno-2-octulosonate -> CMP-3-deoxy-D-manno-octulosonate + Diphosphate in the cytosol. 3-deoxy-manno-octulosonate cytidylyltransferase (EC 2.7.7.38), no gene assigned.
- CMP-3-deoxy-D-manno-octulosonate + 2,3,2'3'-Tetrakis(beta-hydroxymyristoyl)-D-glucosaminyl-1,6-beta-D-glucosamine 1,4'-bisphosphate -> CMP + H+ + KDO-lipid IV(A) in the cytosol. 3-deoxy-D-manno-octulosonic acid transferase (EC 2.4.99.12), no gene assigned.
- CMP-3-deoxy-D-manno-octulosonate + KDO-lipid IV(A) -> CMP + H+ + KDO(2)-lipid IV(A) in the cytosol. 3-deoxy-D-manno-octulosonic acid transferase (EC 2.4.99.13), no gene assigned.
- Dodecanoyl-ACP (n-C12:0ACP) + KDO(2)-lipid IV(A) -> Acyl carrier protein + KDO(2)-lipid IV(A) with laurate in the cytosol. Endotoxin Synthesis (lauroyl transferase) (EC 2.3.1.241), no gene assigned.
- (R)-3-Hydroxytetradecanoyl-[acyl-carrier protein] + UDP-N-acetyl-D-glucosamine <-> Acyl carrier protein + UDP-3-O-(3-hydroxytetradecanoyl)-N-acetylglucosamine in the cytosol. UDP-N-acetylglucosamine acyltransferase (EC 2.3.1.129), encoded by NZ_CP019962_1_2989.
- H2O + UDP-3-O-(3-hydroxytetradecanoyl)-N-acetylglucosamine -> Acetate + UDP-3-O-(3-hydroxytetradecanoyl)-D-glucosamine in the cytosol. UDP-3-O-acetylglucosamine deacetylase (EC 3.5.1.108), no gene assigned.
- (R)-3-Hydroxytetradecanoyl-[acyl-carrier protein] + UDP-3-O-(3-hydroxytetradecanoyl)-D-glucosamine -> Acyl carrier protein + H+ + UDP-2,3-bis(3-hydroxytetradecanoyl)glucosamine in the cytosol. UDP-3-O-(3-hydroxymyristoyl)glucosamine acyltransferase (EC 2.3.1.191), no gene assigned.
- 2,3-Bis(3-hydroxytetradecanoyl)-beta-D-glucosaminyl 1-phosphate + UDP-2,3-bis(3-hydroxytetradecanoyl)glucosamine -> H+ + Lipid A Disaccharide + UDP in the cytosol. Lipid A disaccaride synthase (EC 2.4.1.182), no gene assigned.
- ATP + Lipid A Disaccharide -> ADP + H+ + 2,3,2'3'-Tetrakis(beta-hydroxymyristoyl)-D-glucosaminyl-1,6-beta-D-glucosamine 1,4'-bisphosphate in the cytosol. Tetraacyldisaccharide 4'kinase (EC 2.7.1.130), no gene assigned.
- H2O + UDP-2,3-bis(3-hydroxytetradecanoyl)glucosamine -> 2 H+ + 2,3-Bis(3-hydroxytetradecanoyl)-beta-D-glucosaminyl 1-phosphate + UMP in the cytosol. UDP-sugar hydrolase (EC 3.6.1.54), no gene assigned.
- KDO(2)-lipid IV(A) with laurate + Myristoyl-ACP (n-C14:0ACP) -> Acyl carrier protein + KDO(2)-lipid (A) in the cytosol. Endotoxin Synthesis (myristoyl transferase) (EC 2.3.1.243), no gene assigned.
- ADP-L-glycero-D-manno-heptose + KDO(2)-lipid (A) -> ADP + H+ + Heptosyl-kdo2-lipidA in the cytosol. Heptosyltransferase I (LPS core synthesis) (EC 2.4), no gene assigned.
- ADP-L-glycero-D-manno-heptose + Heptosyl-kdo2-lipidA -> ADP + H+ + Heptosyl-heptosyl-kdo2-lipidA in the cytosol. Heptosyltransferase II (LPS core synthesis) (EC 2), no gene assigned.
- Heptosyl-heptosyl-kdo2-lipidA + UDPglucose -> H+ + UDP + Glucosyl-heptosyl-heptosyl-kdo2-lipidA in the cytosol. Glucosyltransferase (LPS core synthesis) (glucosyl-(1->4Hep1)-heptosyl-(1->3)-heptosyl-(1->5)-kdo2-lipidA), no gene assigned.
- ADP-L-glycero-D-manno-heptose + Glucosyl-heptosyl-heptosyl-kdo2-lipidA -> ADP + H+ + Heptosyl-glucosyl-heptosyl-heptosyl-kdo2-lipidA in the cytosol. Heptosyltransferase (LPS core synthesis) (heptosyl-(1->3Hep2)-glucosyl-(1->4Hep1)-heptosyl-(1->3)-heptosyl-(1->5)-kdo2-lipidA), no gene assigned.
- ATP [cytosol] + H2O [cytosol] + Heptosyl-glucosyl-heptosyl-heptosyl-kdo2-lipidA [cytosol] -> ADP [cytosol] + H+ [cytosol] + Phosphate [cytosol] + Heptosyl-glucosyl-heptosyl-heptosyl-kdo2-lipidA [periplasm]. Geobacter metallireucens modelified lipid A transport via ABC system (periplasm), encoded by NZ_CP019962_1_3455.
- Undecaprenyl phosphate-4-amino-4-deoxy-L-arabinose + Heptosyl-glucosyl-heptosyl-heptosyl-kdo2-lipidA -> Undecaprenyl phosphate + 4-Amino-4-deoxy-L-arabinose modified core oligosaccharide lipid A (G. metallireducens, variant 1) in the periplasm. 4-amino-4-deoxy-L-arabinotransferase (LPS lipid A modification, periplasmic face of membrane)), no gene assigned.
- ATP [cytosol] + H2O [cytosol] + 4-Amino-4-deoxy-L-arabinose modified core oligosaccharide lipid A (G. metallireducens, variant 1) [periplasm] -> ADP [cytosol] + H+ [cytosol] + Phosphate [cytosol] + 4-Amino-4-deoxy-L-arabinose modified core oligosaccharide lipid A (G. metallireducens, variant 1) [extracellular space]. G. metallireducens core lipid A transport via ABC system (periplasm to extracellular), encoded by NZ_CP019962_1_473.
- Undecaprenyl phosphate [periplasm] -> Undecaprenyl phosphate [cytosol]. Undecaprenyl phosphate transport (cytoplasm to periplasm), no gene assigned.
- Undecaprenyl phosphate + UDPgalactose -> UMP + Undecaprenyl-diphosphate-galactose in the cytosol. Galactosyltransferase LPS O antigen biosynthesis, no gene assigned.
- DTDP-L-rhamnose + Undecaprenyl-diphosphate-galactose -> DTDP + H+ + Undecaprenyl-diphosphate-galactose-rhamnose in the cytosol. Rhamnosyl transferase LPS O antigen biosynthesis, no gene assigned.
- GDP-D-mannose + Undecaprenyl-diphosphate-galactose-rhamnose -> GDP + H+ + Undecaprenyl-diphosphate-galactose-rhamnose-mannose in the cytosol. Mannosyl transferase LPS O antigen biosynthesis, no gene assigned.
- Undecaprenyl-diphosphate-galactose-rhamnose-mannose + CDP-abequose -> CDP + H+ + Undecaprenyl diphosphate galactose-rhamnose-mannose-abequose in the cytosol. Abequosyl transferase LPS O antigen biosynthesis, no gene assigned.
- ATP + Heptosyl-heptosyl-kdo2-lipidA -> ADP + H+ + Phospho-heptosyl-heptosyl-kdo2-lipidA in the cytosol. LPS heptose kinase I (LPS core synthesis), no gene assigned.
- ADP-L-glycero-D-manno-heptose + Phospho-heptosyl-heptosyl-kdo2-lipidA -> ADP + H+ + Heptosyl-phospho-heptosyl-heptosyl-kdo2-lipidA in the cytosol. Heptosyltransferase III (LPS core synthesis), no gene assigned.
- ATP + Heptosyl-phospho-heptosyl-heptosyl-kdo2-lipidA -> ADP + H+ + Phospho-heptosyl-phospho-heptosyl-heptosyl-kdo2-lipidA in the cytosol. LPS heptose kinase II (LPS core synthesis), no gene assigned.
- CMP-3-deoxy-D-manno-octulosonate + Phospho-heptosyl-phospho-heptosyl-heptosyl-kdo2-lipidA -> CMP + H+ + Kdo-phospho-heptosyl-phospho-heptosyl-heptosyl-kdo2-lipidA in the cytosol. 3-deoxy-D-manno-octulosonic acid transferase III (LPS core biosynthesis), no gene assigned.
- DTDP-L-rhamnose + Kdo-phospho-heptosyl-phospho-heptosyl-heptosyl-kdo2-lipidA -> DTDP + H+ + Inner core oligosaccharide lipid A (E coli) in the cytosol. Rhamnosyltransferase I (LPS core biosynthesis), encoded by NZ_CP019962_1_3961.
- Inner core oligosaccharide lipid A (E coli) + UDPglucose -> Glucosyl-inner core oligosaccharide lipid A + H+ + UDP in the cytosol. Glucosyltransferase I (LPS core synthesis), no gene assigned.
- Glucosyl-inner core oligosaccharide lipid A + UDPglucose -> Galactosyl-glucosyl-inner core oligosaccharide lipid A + H+ + UDP in the cytosol. Galactosyltransferase I (LPS core synthesis), encoded by NZ_CP019962_1_1322.
- Galactosyl-glucosyl-inner core oligosaccharide lipid A + UDPglucose -> Glucosyl-galactosyl-glucosyl-inner core oligosaccharide lipid A + H+ + UDP in the cytosol. Glucosyltransferase II (LPS core synthesis), no gene assigned.
- Glucosyl-galactosyl-glucosyl-inner core oligosaccharide lipid A + UDPglucose -> Glucosyl-glucosyl-galactosyl-glucosyl-inner core oligosaccharide lipid A + H+ + UDP in the cytosol. Glucosyltransferase III (LPS core synthesis), no gene assigned.
- ADP-L-glycero-D-manno-heptose + Glucosyl-glucosyl-galactosyl-glucosyl-inner core oligosaccharide lipid A -> ADP + Core oligosaccharide lipid A + H+ in the cytosol. Heptosyltransferase IV (LPS core synthesis) (EC 2.4.1.56), no gene assigned.
- ATP [cytosol] + Core oligosaccharide lipid A [cytosol] + H2O [cytosol] -> ADP [cytosol] + H+ [cytosol] + Phosphate [cytosol] + Core oligosaccharide lipid A [periplasm]. Core oligosaccharide lipid A transport via ABC system (periplasm), encoded by NZ_CP019962_1_1809 or NZ_CP019962_1_3455.
- Core oligosaccharide lipid A + Undecaprenyl diphosphate -> Core oligosaccharide lipid A diphosphate + Undecaprenyl phosphate in the periplasm. Lipid A core kinase (periplasm), no gene assigned.
- ATP [cytosol] + H2O [cytosol] + Core oligosaccharide lipid A diphosphate [periplasm] -> ADP [cytosol] + H+ [cytosol] + Phosphate [cytosol] + Core oligosaccharide lipid A diphosphate [extracellular space]. Core oligosaccharide lipid A diphosphate transport via ABC system (periplasm to extracellular), encoded by NZ_CP019962_1_3553.
- Core oligosaccharide lipid A + Undecaprenyl phosphate-4-amino-4-deoxy-L-arabinose -> 4-Amino-4-deoxy-L-arabinose modified core oligosaccharide lipid A + Undecaprenyl phosphate in the periplasm. 4-amino-4-deoxy-L-arabinotransferase (LPS lipid A modification, periplasmic face of membrane)), no gene assigned.
- ATP [cytosol] + H2O [cytosol] + 4-Amino-4-deoxy-L-arabinose modified core oligosaccharide lipid A [periplasm] -> ADP [cytosol] + H+ [cytosol] + Phosphate [cytosol] + 4-Amino-4-deoxy-L-arabinose modified core oligosaccharide lipid A [extracellular space]. Arabinose modified core oligosaccharide lipid A transport via ABC system (periplasm to extracellular), encoded by NZ_CP019962_1_3553.
- Core oligosaccharide lipid A + (O16 antigen)x4 undecaprenyl diphosphate -> H+ + (O16 antigen)x4 core oligosaccharide lipid A + Undecaprenyl diphosphate in the periplasm. O16 anitgen (x4) ligase (periplasm), no gene assigned.
- ATP [cytosol] + H2O [cytosol] + (O16 antigen)x4 core oligosaccharide lipid A [periplasm] -> ADP [cytosol] + H+ [cytosol] + Phosphate [cytosol] + (O16 antigen)x4 core oligosaccharide lipid A [extracellular space]. O16 antigen (x4) core oligosaccharide lipid A transport via ABC system (periplasm to extracellular), encoded by NZ_CP019962_1_3553.
- ATP [cytosol] + H2O [cytosol] + KDO(2)-lipid (A) [cytosol] -> ADP [cytosol] + H+ [cytosol] + Phosphate [cytosol] + KDO(2)-lipid (A) [periplasm]. Lipid A transport via ABC system (periplasm), encoded by NZ_CP019962_1_1809 or NZ_CP019962_1_3455.
- ATP [cytosol] + H2O [cytosol] + KDO(2)-lipid (A) [periplasm] -> ADP [cytosol] + H+ [cytosol] + Phosphate [cytosol] + KDO(2)-lipid (A) [extracellular space]. Lipid A transport via ABC system (periplasm to extracellular), encoded by NZ_CP019962_1_3553 or NZ_CP019962_1_473.
- KDO(2)-lipid (A) + Phosphatidylethanolamine (dihexadec-9enoyl, n-C16:1) -> 1,2-Diacyl-sn-glycerol (dihexadec-9-enoyl, n-C16:1) + Phosphoethanolamine KDO(2)-lipid (A) in the periplasm. Phosphoethanolamine transferase (c-C16:1), no gene assigned.
- ATP [cytosol] + H2O [cytosol] + Phosphoethanolamine KDO(2)-lipid (A) [periplasm] -> ADP [cytosol] + H+ [cytosol] + Phosphate [cytosol] + Phosphoethanolamine KDO(2)-lipid (A) [extracellular space]. Phosphoethanolamine lipid A transport via ABC system (periplasm to extracellular), encoded by NZ_CP019962_1_3553.
- Cis-hexadec-9-enoyl-[acyl-carrier protein] (n-C16:1) + KDO(2)-lipid IV(A) -> Acyl carrier protein + KDO(2)-lipid IV(A) with palmitoleoyl in the cytosol. Endotoxin Synthesis (palmitoleoyl ACP), no gene assigned.
- KDO(2)-lipid IV(A) with palmitoleoyl + Myristoyl-ACP (n-C14:0ACP) -> Acyl carrier protein + Cold adapted KDO(2)-lipid (A) in the cytosol. Endotoxin Synthesis (myristoyl transferase), no gene assigned.
- ATP [cytosol] + H2O [cytosol] + Cold adapted KDO(2)-lipid (A) [cytosol] -> ADP [cytosol] + H+ [cytosol] + Phosphate [cytosol] + Cold adapted KDO(2)-lipid (A) [periplasm]. Lipid (cold) A transport via ABC system (periplasm), encoded by NZ_CP019962_1_1809.
- ATP [cytosol] + H2O [cytosol] + Cold adapted KDO(2)-lipid (A) [periplasm] -> ADP [cytosol] + H+ [cytosol] + Phosphate [cytosol] + Cold adapted KDO(2)-lipid (A) [extracellular space]. Cold lipid A transport via ABC system (periplasm to extracellular), encoded by NZ_CP019962_1_3553.
- Acetyl-CoA + Rhamanosyl-N-acetylglucosamyl-undecaprenyl diphosphate -> O-acetyl-rhamanosyl-N-acetylglucosamyl-undecaprenyl diphosphate + CoA in the cytosol. Rhamanosyl-N-acetylglucosamyl-undecaprenyl diphosphate O-acetyltransferase (LPS O16 antigen biosynthesis), no gene assigned.
- O-acetyl-rhamanosyl-N-acetylglucosamyl-undecaprenyl diphosphate + UDPglucose -> Glucosyl-O-acetyl-rhamanosyl-N-acetylglucosamyl-undecaprenyl diphosphate + H+ + UDP in the cytosol. Glucosyltransferase I (LPS O16 antigen biosynthesis), no gene assigned.
- Glucosyl-O-acetyl-rhamanosyl-N-acetylglucosamyl-undecaprenyl diphosphate + UDP-D-galacto-1,4-furanose -> Galactofuranosyl-glucosyl-O-acetyl-rhamanosyl-N-acetylglucosamyl-undecaprenyl diphosphate + H+ + UDP in the cytosol. Galactofuranosyltransferase (LPS O16 antigen biosynthesis), no gene assigned.
- Galactofuranosyl-glucosyl-O-acetyl-rhamanosyl-N-acetylglucosamyl-undecaprenyl diphosphate + UDPglucose -> H+ + O16 antigen undecaprenyl diphosphate + UDP in the cytosol. Glucosyltransferase II (LPS O16 antigen biosynthesis), no gene assigned.
- O16 antigen undecaprenyl diphosphate [cytosol] -> O16 antigen undecaprenyl diphosphate [periplasm]. O16 antigen (flippase, cytoplasm to periplasm), encoded by NZ_CP019962_1_3955.
- 2 O16 antigen undecaprenyl diphosphate -> H+ + (O16 antigen)x2 undecaprenyl diphosphate + Undecaprenyl diphosphate in the periplasm. O16 antigen polymerase (periplasm), no gene assigned.
- (O16 antigen)x2 undecaprenyl diphosphate + O16 antigen undecaprenyl diphosphate -> H+ + (O16 antigen)x3 undecaprenyl diphosphate + Undecaprenyl diphosphate in the periplasm. O16 antigen polymerase (periplasm), no gene assigned.
- (O16 antigen)x3 undecaprenyl diphosphate + O16 antigen undecaprenyl diphosphate -> H+ + (O16 antigen)x4 undecaprenyl diphosphate + Undecaprenyl diphosphate in the periplasm. O16 antigen polymerase (periplasm), no gene assigned.
- Sedoheptulose 7-phosphate -> D-Glycero-D-manno-heptose 7-phosphate in the cytosol. Sedoheptulose 7-phosphate isomerase (EC 5.3.1.28), encoded by NZ_CP019962_1_683.
- ATP + D-Glycero-D-manno-heptose 7-phosphate -> ADP + D-Glycero-D-manno-heptose 1,7-bisphosphate + H+ in the cytosol. D-glycero-D-manno-heptose 7-phosphate kinase, encoded by NZ_CP019962_1_426.
- D-Glycero-D-manno-heptose 1,7-bisphosphate + H2O -> D-Glycero-D-manno-heptose 1-phosphate + Phosphate in the cytosol. D-glycero-D-manno-heptose 1,7-bisphosphate phosphatase, no gene assigned.
- ATP + D-Glycero-D-manno-heptose 1-phosphate + H+ -> ADP-D-glycero-D-manno-heptose + Diphosphate in the cytosol. D-glycero-D-manno-hepose 1-phosphate adenyltransferase (EC 2.7.7.70), encoded by NZ_CP019962_1_426.
- ADP-D-glycero-D-manno-heptose -> ADP-L-glycero-D-manno-heptose in the cytosol. ADP-D-glycero-D-manno-heptose epimerase (EC 5.1.3.20), no gene assigned.
- NAD+ + UDP-D-glucuronate -> CO2 + NADH + UDP-4-keto-pyranose in the cytosol. UDP-glucuronate C-4'' decarboxylase (EC 1.1.1.305), no gene assigned.
- L-Glutamate + UDP-4-keto-pyranose <-> 2-Oxoglutarate + Uridine 5''-diphospho-{beta}-4-deoxy-4-amino-L-arabinose in the cytosol. UDP-4''-ketopentose:UDP-4-amino-4-deoxy-L-arabinose aminotransferase (EC 2.6.1.87), encoded by NZ_CP019962_1_1316 or NZ_CP019962_1_3963.
- Undecaprenyl phosphate-4-amino-4-deoxy-L-arabinose [cytosol] -> Undecaprenyl phosphate-4-amino-4-deoxy-L-arabinose [periplasm]. Transport (cytoplasm to periplasm), no gene assigned.